PHAs Metabolism in an organism or community that the file does not name
Subsystem of SRR9220809.asm1 (Gibbons-Lab/2021_microbiome_course_data), a genome-scale metabolic model of an organism or community that the file does not name. It holds 68 reactions and 2 genes.
The model file names no subsystems; reactions are grouped by the subsystem or pathway that their identifiers have in BiGG, VMH, KEGG or MetaCyc, so a group may be only a fragment of its pathway.

1. 3 hydroxyacyl Coa dehydratase   3R  3 hydroxypentanoyl CoA (RECOAH8)
   3 Hydroxpypentoyl CoA <=> H2O + Pent-2-enoyl-CoA  (cytosol)

2. R hydroxy acyl CoA thioesterase  C50 (RHACOAE50)
   3 Hydroxpypentoyl CoA + H2O => 3 Hydroxypentanoic acid + CoA + H+  (cytosol)
   Genes: k141_34_47

3. 3R  3 Hydroxyacyl CoANADP oxidoreductase (RHACOAR100), EC 1.1.1.36
   3-Oxodecanoyl-CoA + H+ + NADPH <=> (R)-Hydroxydecanoyl-CoA + NADP+  (cytosol)
   Genes: k141_35_217
   MetaNetX MNXR104020

4. R hydroxy acyl CoA thioesterase  C100 (RHACOAE100)
   (R)-Hydroxydecanoyl-CoA + H2O => 3 hydroxydecanoic acid + CoA + H+  (cytosol)
   Genes: k141_34_47

5. R 3 Hydroxyacid Acyl CoA Synthetase  C100 (ACSPHAC100)
   3 hydroxydecanoic acid + ATP + CoA => (R)-Hydroxydecanoyl-CoA + AMP + Diphosphate  (cytosol)

6. R  Hydroxyacyl CoANADP oxidoreductase (RHACOAR120)
   3-Oxododecanoyl-CoA + H+ + NADPH <=> (R)-3-Hydroxydodecanoyl-CoA + NADP+  (cytosol)
   Genes: k141_35_217
   Rhea 45848, 45849; MetaNetX MNXR104021

7. R hydroxy acyl CoA thioesterase  C120 (RHACOAE120)
   (R)-3-Hydroxydodecanoyl-CoA + H2O => 3 Hydroxydodecanoic acid + CoA + H+  (cytosol)
   Genes: k141_34_47

8. R 3 Hydroxyacid Acyl CoA Synthetase  C120 (ACSPHAC120)
   3 Hydroxydodecanoic acid + ATP + CoA => (R)-3-Hydroxydodecanoyl-CoA + AMP + Diphosphate  (cytosol)

9. R  Hydroxyacyl CoANADP oxidoreductase (RHACOAR121d5)
   3 oxo 5Z dodedecenyl CoA + H+ + NADPH <=> (R)-Hydroxydodecanoyl-5-en-CoA + NADP+  (cytosol)
   Genes: k141_35_217

10. R hydroxy acyl CoA thioesterase  C121 (RHACOAE121)
   (R)-Hydroxydodecanoyl-5-en-CoA + H2O => 3 Hydroxydodecanoic 5 en acid + CoA + H+  (cytosol)
   Genes: k141_34_47

11. R 3 Hydroxyacid Acyl CoA Synthetase  C121 (ACSPHAC121)
   3 Hydroxydodecanoic 5 en acid + ATP + CoA => (R)-Hydroxydodecanoyl-5-en-CoA + AMP + Diphosphate  (cytosol)

12. R  Hydroxyacyl CoANADP oxidoreductase (RHACOAR121d6)
   3 oxo 6Z dodedecenyl CoA + H+ + NADPH <=> 3 hydroxy 6Z dodedecenyl CoA + NADP+  (cytosol)
   Genes: k141_35_217

13. R hydroxy acyl CoA thioesterase  C121d6 (RHACOAE121d6)
   3 hydroxy 6Z dodedecenyl CoA + H2O => 3 Hydroxydodecanoic 6 en acid + CoA + H+  (cytosol)
   Genes: k141_34_47

14. R 3 Hydroxyacid Acyl CoA Synthetase  C121d6 (ACSPHAC121d6)
   3 Hydroxydodecanoic 6 en acid + ATP + CoA => 3 hydroxy 6Z dodedecenyl CoA + AMP + Diphosphate  (cytosol)

15. 3R  3 Hydroxyacyl CoANADP oxidoreductase (RHACOAR140), EC 1.1.1.36
   3-Oxotetradecanoyl-CoA + H+ + NADPH <=> (R)-3-hydroxytetradecanoyl-coa + NADP+  (cytosol)
   Genes: k141_35_217
   MetaNetX MNXR104022

16. R hydroxy acyl CoA thioesterase  C140 (RHACOAE140)
   (R)-3-hydroxytetradecanoyl-coa + H2O => 3 Hydroxytetradecanoic acid + CoA + H+  (cytosol)
   Genes: k141_34_47

17. R 3 Hydroxyacid Acyl CoA Synthetase  C140 (ACSPHAC140)
   3 Hydroxytetradecanoic acid + ATP + CoA => (R)-3-hydroxytetradecanoyl-coa + AMP + Diphosphate  (cytosol)

18. R  Hydroxyacyl CoANADP oxidoreductase (RHACOAR141d5)
   3 oxo 5Z tetradecenyl CoA + H+ + NADPH <=> 3 hydroxy 5Z tetradecenyl CoA + NADP+  (cytosol)
   Genes: k141_35_217

19. R hydroxy acyl CoA thioesterase  C141 (RHACOAE141d5)
   3 hydroxy 5Z tetradecenyl CoA + H2O => 3 hydroxy 5Z tetradecenic acid + CoA + H+  (cytosol)
   Genes: k141_34_47

20. R 3 Hydroxyacid Acyl CoA Synthetase  C141 (ACSPHAC141d5)
   3 hydroxy 5Z tetradecenic acid + ATP + CoA => 3 hydroxy 5Z tetradecenyl CoA + AMP + Diphosphate  (cytosol)

21. R  Hydroxyacyl CoANADP oxidoreductase (RHACOAR141d7)
   3 oxo 7Z tetradecenyl CoA + H+ + NADPH <=> (R)-3-hydroxy-cis-myristol-7-eoyl-CoA + NADP+  (cytosol)
   Genes: k141_35_217

22. R hydroxy acyl CoA thioesterase  C141 (RHACOAE141)
   (R)-3-hydroxy-cis-myristol-7-eoyl-CoA + H2O => 3 hydroxy cis myristol 7 en + CoA + H+  (cytosol)
   Genes: k141_34_47

23. R 3 Hydroxyacid Acyl CoA Synthetase  C141 (ACSPHAC141)
   3 hydroxy cis myristol 7 en + ATP + CoA => (R)-3-hydroxy-cis-myristol-7-eoyl-CoA + AMP + Diphosphate  (cytosol)

24. R  Hydroxyacyl CoANADP oxidoreductase (RHACOAR142)
   3 oxo 5Z 8Z tetradec dienyl CoA + H+ + NADPH <=> 3 hydroxy 5Z 8Z tetradecedienyl CoA + NADP+  (cytosol)
   Genes: k141_35_217

25. R hydroxy acyl CoA thioesterase  C142 (RHACOAE142)
   3 hydroxy 5Z 8Z tetradecedienyl CoA + H2O => 3 hydroxy 5Z 8Z tetradecedienic acid + CoA + H+  (cytosol)
   Genes: k141_34_47

26. R 3 Hydroxyacid Acyl CoA Synthetase  C142 (ACSPHAC142)
   3 hydroxy 5Z 8Z tetradecedienic acid + ATP + CoA => 3 hydroxy 5Z 8Z tetradecedienyl CoA + AMP + Diphosphate  (cytosol)

27. 3R  3 Hydroxyacyl CoANADP oxidoreductase (RHACOAR60), EC 1.1.1.36
   3-Oxohexanoyl-CoA + H+ + NADPH <=> (R)-Hydroxyhexanoyl-CoA + NADP+  (cytosol)
   Genes: k141_35_217
   MetaNetX MNXR104023

28. R hydroxy acyl CoA thioesterase  C60 (RHACOAE60)
   (R)-Hydroxyhexanoyl-CoA + H2O => 3 hydroxyhexanoic acid + CoA + H+  (cytosol)
   Genes: k141_34_47

29. R 3 Hydroxyacid Acyl CoA Synthetase  C60 (ACSPHAC60)
   3 hydroxyhexanoic acid + ATP + CoA => (R)-Hydroxyhexanoyl-CoA + AMP + Diphosphate  (cytosol)

30. 3R  3 Hydroxyacyl CoANADP oxidoreductase (RHACOAR70)
   3 oxoheptanoyl CoA + H+ + NADPH <=> 3 Hydroxyheptanoyl CoA + NADP+  (cytosol)
   Genes: k141_35_217

31. R hydroxy acyl CoA thioesterase  C70 (RHACOAE70)
   3 Hydroxyheptanoyl CoA + H2O => 3 hydroxyheptanoic acid + CoA + H+  (cytosol)
   Genes: k141_34_47

32. R 3 Hydroxyacid Acyl CoA Synthetase  C70 (ACSPHAC70)
   3 hydroxyheptanoic acid + ATP + CoA => 3 Hydroxyheptanoyl CoA + AMP + Diphosphate  (cytosol)

33. 3R  3 Hydroxyacyl CoANADP oxidoreductase (RHACOAR80), EC 1.1.1.36
   3-Oxooctanoyl-CoA + H+ + NADPH <=> (R)-Hydroxyoctanoyl-CoA + NADP+  (cytosol)
   Genes: k141_35_217
   MetaNetX MNXR104024

34. R hydroxy acyl CoA thioesterase  C80 (RHACOAE80)
   (R)-Hydroxyoctanoyl-CoA + H2O => 3 hydroxyoctanoic acid + CoA + H+  (cytosol)
   Genes: k141_34_47

35. 3R  3 Hydroxyacyl CoANADP oxidoreductase (RHACOAR90)
   3 Oxononanoyl CoA + H+ + NADPH <=> 3 Hydroxynonanoyl CoA + NADP+  (cytosol)
   Genes: k141_35_217

36. R hydroxy acyl CoA thioesterase  C90 (RHACOAE90)
   3 Hydroxynonanoyl CoA + H2O => 3 hydroxynonanoic acid + CoA + H+  (cytosol)
   Genes: k141_34_47

37. R 3 Hydroxyacid Acyl CoA Synthetase  C90 (ACSPHAC90)
   3 hydroxynonanoic acid + ATP + CoA => 3 Hydroxynonanoyl CoA + AMP + Diphosphate  (cytosol)

38. R  Hydroxyacyl CoANADP oxidoreductase (RHACOARP100)
   3 Oxophenyldecanoyl CoA + H+ + NADPH <=> 3 Hydroxyphenyldecanoyl CoA + NADP+  (cytosol)
   Genes: k141_35_217

39. R hydroxy phenyl acyl CoA thioesterase  Phenyl C100 (RHACOAEP100)
   3 Hydroxyphenyldecanoyl CoA + H2O => 3 Hydroxy 10 phenyldecanoic acid + CoA + H+  (cytosol)
   Genes: k141_34_47

40. R 3 Hydroxyacid Acyl CoA Synthetase  Phenyl C100 (ACSPHACP100)
   3 Hydroxy 10 phenyldecanoic acid + ATP + CoA => 3 Hydroxyphenyldecanoyl CoA + AMP + Diphosphate  (cytosol)

41. R  Hydroxyacyl CoANADP oxidoreductase (RHACOARP40)
   3 Oxophenylbutanoyl CoA + H+ + NADPH <=> 3 Hydroxyphenylbutanoyl CoA + NADP+  (cytosol)
   Genes: k141_35_217

42. R hydroxy phenyl acyl CoA thioesterase  Phenyl C40 (RHACOAEP40)
   3 Hydroxyphenylbutanoyl CoA + H2O => 3 Hydroxyphenylbutanoic acid + CoA + H+  (cytosol)
   Genes: k141_34_47

43. R 3 Hydroxyacid Acyl CoA Synthetase  Phenyl C40 (ACSPHACP40)
   3 Hydroxyphenylbutanoic acid + ATP + CoA => 3 Hydroxyphenylbutanoyl CoA + AMP + Diphosphate  (cytosol)

44. R  Hydroxyacyl CoANADP oxidoreductase (RHACOARP50)
   3 Oxophenylpentanoyl CoA + H+ + NADPH <=> 3 Hydroxyphenylpentanoyl CoA + NADP+  (cytosol)
   Genes: k141_35_217

45. R hydroxy phenyl acyl CoA thioesterase  Phenyl C50 (RHACOAEP50)
   3 Hydroxyphenylpentanoyl CoA + H2O => 3 Hydroxy 5 phenylpentanoic acic + CoA + H+  (cytosol)
   Genes: k141_34_47

46. R 3 Hydroxyacid Acyl CoA Synthetase  Phenyl C50 (ACSPHACP50)
   3 Hydroxy 5 phenylpentanoic acic + ATP + CoA => 3 Hydroxyphenylpentanoyl CoA + AMP + Diphosphate  (cytosol)

47. R  Hydroxyacyl CoANADP oxidoreductase (RHACOARP60)
   3 Oxophenylhexanoyl CoA + H+ + NADPH <=> 3 Hydroxyphenylhexanoyl CoA + NADP+  (cytosol)
   Genes: k141_35_217

48. R hydroxy phenyl acyl CoA thioesterase  Phenyl C60 (RHACOAEP60)
   3 Hydroxyphenylhexanoyl CoA + H2O => 3 Hydroxy 6 phenylhexanoic acid + CoA + H+  (cytosol)
   Genes: k141_34_47

49. R 3 Hydroxyacid Acyl CoA Synthetase  Phenyl C60 (ACSPHACP60)
   3 Hydroxy 6 phenylhexanoic acid + ATP + CoA => 3 Hydroxyphenylhexanoyl CoA + AMP + Diphosphate  (cytosol)

50. R  Hydroxyacyl CoANADP oxidoreductase (RHACOARP70)
   3 Oxophenylheptanoyl CoA + H+ + NADPH <=> 3 Hydroxyphenylheptanoyl CoA + NADP+  (cytosol)
   Genes: k141_35_217

51. R hydroxy phenyl acyl CoA thioesterase  Phenyl C70 (RHACOAEP70)
   3 Hydroxyphenylheptanoyl CoA + H2O => 3 Hydroxy 7 phenylheptanoic acid + CoA + H+  (cytosol)
   Genes: k141_34_47

52. R 3 Hydroxyacid Acyl CoA Synthetase  Phenyl C70 (ACSPHACP70)
   3 Hydroxy 7 phenylheptanoic acid + ATP + CoA => 3 Hydroxyphenylheptanoyl CoA + AMP + Diphosphate  (cytosol)

53. R  Hydroxyacyl CoANADP oxidoreductase (RHACOARP80)
   3 Oxophenyloctanoyl CoA + H+ + NADPH <=> 3 Hydroxyphenyloctanoyl CoA + NADP+  (cytosol)
   Genes: k141_35_217

54. R hydroxy phenyl acyl CoA thioesterase  Phenyl C80 (RHACOAEP80)
   3 Hydroxyphenyloctanoyl CoA + H2O => 3 Hydroxy 8 phenyloctanoic acid + CoA + H+  (cytosol)
   Genes: k141_34_47

55. R 3 Hydroxyacid Acyl CoA Synthetase  Phenyl C80 (ACSPHACP80)
   3 Hydroxy 8 phenyloctanoic acid + ATP + CoA => 3 Hydroxyphenyloctanoyl CoA + AMP + Diphosphate  (cytosol)

56. R  Hydroxyacyl CoANADP oxidoreductase (RHACOARP90)
   3 Oxophenylnonanoyl CoA + H+ + NADPH <=> 3 Hydroxyphenylnonanoyl CoA + NADP+  (cytosol)
   Genes: k141_35_217

57. R hydroxy phenyl acyl CoA thioesterase  Phenyl C90 (RHACOAEP90)
   3 Hydroxyphenylnonanoyl CoA + H2O => 3 Hydroxy 9 phenylnonanoic acid + CoA + H+  (cytosol)
   Genes: k141_34_47

58. R 3 Hydroxyacid Acyl CoA Synthetase  Phenyl C90 (ACSPHACP90)
   3 Hydroxy 9 phenylnonanoic acid + ATP + CoA => 3 Hydroxyphenylnonanoyl CoA + AMP + Diphosphate  (cytosol)

59. R  Hydroxyacyl CoANADP oxidoreductase (RHACOART60)
   3 Oxo 6 acetylthiohexanoyl CoA + H+ + NADPH <=> 3 Hydroxy 6 acetylthiohexanoyl CoA + NADP+  (cytosol)
   Genes: k141_35_217

60. R hydroxy acetylthio acyl CoA thioesterase  Acetylthio C60 (RHACOAET60)
   3 Hydroxy 6 acetylthiohexanoyl CoA + H2O => 3 Hydroxy 6acetylthiohexanoic acid + CoA + H+  (cytosol)
   Genes: k141_34_47

61. R 3 Hydroxyacid Acyl CoA Synthetase  Acetylthio C60 (ACSPHACT60)
   3 Hydroxy 6acetylthiohexanoic acid + ATP + CoA => 3 Hydroxy 6 acetylthiohexanoyl CoA + AMP + Diphosphate  (cytosol)

62. R 3 Hydroxyacid Acyl CoA Synthetase  C101 (ACSPHAC101)
   3 Hydroxy 4Z decenic acid + ATP + CoA => 3 Hydroxy 4Z decenoyl CoA + AMP + Diphosphate  (cytosol)

63. 3 hydroxyacyl Coa dehydratase   R  3 hydroxy  4Z  decenyl CoA (RECOAH26)
   3 Hydroxy 4Z decenoyl CoA <=> 2 trans 4 cis decadienoyl CoA + H2O  (cytosol)

64. R hydroxy phenyl acyl CoA thioesterase  C101 (RHACOAEP101)
   3 Hydroxy 4Z decenoyl CoA + H2O => 3 Hydroxy 4Z decenic acid + CoA + H+  (cytosol)
   Genes: k141_34_47

65. R 3 Hydroxyacid Acyl CoA Synthetase  C160 (ACSPHAC160)
   3 Hydroxyhexadecanoic acid + ATP + CoA => 3 Hydroxyhexadecanoyl CoA + AMP + Diphosphate  (cytosol)

66. R hydroxy acyl CoA thioesterase  C160 (RHACOAE160)
   3 Hydroxyhexadecanoyl CoA + H2O => 3 Hydroxyhexadecanoic acid + CoA + H+  (cytosol)
   Genes: k141_34_47

67. R 3 Hydroxyacid Acyl CoA Synthetase  Acetylthio C40 (ACSPHACT40)
   3 Hydroxy 4 acetylthiobutanoic acid + ATP + CoA => 3 Hydroxy 4 acetylthiobutanyl CoA + AMP + Diphosphate  (cytosol)

68. R hydroxy acetylthio acyl CoA thioesterase  Acetylthio C40 (RHACOAET40)
   3 Hydroxy 4 acetylthiobutanyl CoA + H2O => 3 Hydroxy 4 acetylthiobutanoic acid + CoA + H+  (cytosol)
   Genes: k141_34_47